One subsystem of KBase model GCF_000007845.1, a genome-scale metabolic model of Bacillus anthracis str. Ames: 13 reactions and 20 genes.
The model file names no subsystems; reactions are grouped by the subsystem or pathway that their identifiers have in BiGG, VMH, KEGG or MetaCyc, so a group may be only a fragment of its pathway.

1. (3R)-3-Hydroxybutanoyl-CoA hydro-lyase, EC 4.2.1.55
   (R)-3-Hydroxybutanoyl-CoA ⇌ H2O + Crotonyl-CoA  (cytosol)
   Genes: BA_0894 and BA_1326

2. isocitrate glyoxylate-lyase (succinate-forming), EC 4.1.3.1
   Isocitrate ⇌ Succinate + Glyoxalate  (cytosol)
   Genes: BA_1132

3. Glycolate:NADP+ oxidoreductase, EC 1.1.1.26, 1.1.1.79
   NADP + Glycolate ⇌ NADPH + Glyoxalate + H+  (cytosol)
   Genes: BA_5135 and BA_1434

4. Glycolate:NAD+ oxidoreductase, EC 1.1.1.26, 1.1.1.29, 1.1.99.14
   NAD + Glycolate ⇌ NADH + Glyoxalate + H+  (cytosol)
   Genes: BA_5135 and BA_1434

5. aldehyde dehydrogenase (glyoxylate, NAD)
   H2O + NAD + Glyoxalate ⇌ NADH + 2 H+ + Oxalate  (cytosol)
   Genes: BA_1296 and BA_3609

6. 4-hydroxy-2-oxoglutarate glyoxylate-lyase (pyruvate-forming), EC 4.1.3.16, 4.1.3.42
   4-Hydroxy-2-oxoglutarate ⇌ Pyruvate + Glyoxalate  (cytosol)
   Genes: BA_5098

7. (R)-3-Hydroxybutanoyl-CoA:NADP+ oxidoreductase, EC 1.1.1.36
   NADP + (R)-3-Hydroxybutanoyl-CoA ⇌ NADPH + H+ + Acetoacetyl-CoA  (cytosol)
   Genes: BA_1330

8. hydrogen-peroxide:hydrogen-peroxide oxidoreductase, EC 1.11.1.21, 1.11.1.6
   2 H2O2 → 2 H2O + O2  (cytosol)
   Genes: BA_3030 and BA_3164 and BA_0843 and BA_1159

9. L-Glutamate:ferredoxin oxidoreductase (transaminating), EC 1.4.7.1
   2 L-Glutamate + 2 Oxidizedferredoxin ⇌ 2-Oxoglutarate + L-Glutamine + 2 H+ + 2 Reducedferredoxin  (cytosol)
   Genes: BA_3706

10. Formate:NAD+ oxidoreductase, EC 1.17.1.9, 1.2.1.2
   NAD + Formate → NADH + CO2  (cytosol)
   Genes: (BA_0589 and BA_3631) or (BA_0588 and BA_3628)

11. 2-Phosphoglycolate phosphohydrolase, EC 3.1.3.18
   H2O + 2-Phosphoglycolate → Phosphate + Glycolate  (cytosol)
   Genes: BA_2220

12. Glycolate:oxygen 2-oxidoreductase, EC 1.1.3.15
   O2 + Glycolate → H2O2 + Glyoxalate  (cytosol)
   Genes: BA_1308

13. glycolaldehyde:NAD+ oxidoreductase, EC 1.2.1.21
   H2O + NAD + Glycolaldehyde → NADH + 2 H+ + Glycolate  (cytosol)

Genes: BA_0894, BA_1326, BA_1132, BA_5135, BA_1434, BA_1330, BA_1296, BA_3609, BA_3030, BA_3164, BA_0843, BA_1159, BA_1308, BA_5098, BA_3706, BA_0589, BA_3631, BA_0588, BA_3628, BA_2220

Subsystem: Glyoxylate and dicarboxylate metabolism